One subsystem of AGORA2 Staphylococcus aureus M1510, a genome-scale metabolic model of Staphylococcus aureus M1510, version 2.01: 17 reactions and 16 genes.

- ATP + 5-Phospho-alpha-D-ribose 1-diphosphate -> Diphosphate + 1-(5-Phosphoribosyl)-ATP in the cytosol. ATP phosphoribosyltransferase (EC 2.4.2.17), encoded by 1169277.3.2669_2.peg. MetaNetX MNXR68424.
- H2O + 1-(5-Phosphoribosyl)-ATP -> H+ + Diphosphate + 1-(5-Phosphoribosyl)-AMP in the cytosol. phosphoribosyl-ATP pyrophosphatase (EC 3.6.1.31), encoded by 1169277.3.2661_5_4.peg. MetaNetX MNXR4426.
- H2O + 1-(5-Phosphoribosyl)-AMP -> 1-(5-Phosphoribosyl)-5-[(5-phosphoribosylamino)methylideneamino]imidazole-4-carboxamide in the cytosol. phosphoribosyl-AMP cyclohydrolase (EC 3.5.4.19), encoded by 1169277.3.2661_5_4.peg. MetaNetX MNXR4424.
- 1-(5-Phosphoribosyl)-5-[(5-phosphoribosylamino)methylideneamino]imidazole-4-carboxamide <-> 5-[(5-phospho-1-deoxyribulos-1-ylamino)methylideneamino]-1-(5-phosphoribosyl)imidazole-4-carboxamide in the cytosol. 1-(5-phosphoribosyl)-5-[(5-phosphoribosylamino)methylideneamino)imidazole-4-carboxamide isomerase (EC 5.3.1.16), encoded by 1169277.3.2663_6.peg. MetaNetX MNXR4439.
- L-glutamine + 5-[(5-phospho-1-deoxyribulos-1-ylamino)methylideneamino]-1-(5-phosphoribosyl)imidazole-4-carboxamide -> 5-Amino-1-(5-Phospho-D-ribosyl)imidazole-4-carboxamide + D-erythro-1-(Imidazol-4-yl)glycerol 3-phosphate + L-glutamate + H+ in the cytosol. Imidazole-glycerol-3-phosphate synthase (EC 2.4.2.-), encoded by 1169277.3.2664_7.peg. MetaNetX MNXR31741.
- D-erythro-1-(Imidazol-4-yl)glycerol 3-phosphate -> H2O + 3-(Imidazol-4-yl)-2-oxopropyl phosphate in the cytosol. imidazoleglycerol-phosphate dehydratase (EC 4.2.1.19), encoded by 1169277.3.2665_8.peg. MetaNetX MNXR3090.
- 2-Oxoglutarate + L-Histidinol phosphate <-> L-glutamate + 3-(Imidazol-4-yl)-2-oxopropyl phosphate in the cytosol. Histidinol-phosphate aminotransferase (EC 2.6.1.9), encoded by WWS_RS17490 and WWS_RS07480. MetaNetX MNXR31722.
- H2O + L-Histidinol phosphate -> L-Histidinol + phosphate in the cytosol. histidinol-phosphatase (EC 3.1.3.15), no gene assigned. MetaNetX MNXR2969.
- H2O + L-Histidinol + 2 NAD+ -> 3 H+ + L-histidine + 2 NADH in the cytosol. histidinol dehydrogenase (EC 1.1.1.23), encoded by 1169277.3.2667_15.peg. MetaNetX MNXR2968.
- L-histidine -> Ammonium + Urocanate in the cytosol. Histidase (EC 4.3.1.3), encoded by WWS_RS17705. MetaNetX MNXR83116.
- H2O + Urocanate -> 4-Imidazolone-5-propanoate in the cytosol. Urocanase (EC 4.2.1.49), encoded by WWS_RS15800. KEGG R02914; MetaNetX MNXR105150.
- 4-Imidazolone-5-propanoate + H2O -> N-Formimidoyl-L-glutamate + H+ in the cytosol. Imidazolonepropionase (EC 3.5.2.7), encoded by WWS_RS15795. Rhea 23663; KEGG R02288; MetaNetX MNXR100896.
- N-Formimidoyl-L-glutamate + H2O + H+ -> Formamide + L-glutamate in the cytosol. formimidoylglutamase (EC 3.5.3.8), encoded by WWS_RS15810. MetaNetX MNXR33152.
- L-Histidinol + NAD+ <-> H+ + L-Histidinal + NADH in the cytosol. L-histidinol:NAD+ oxidoreductase, encoded by WWS_RS17495. MetaNetX MNXR58251.
- H2O + L-Histidinal + NAD+ -> 2 H+ + L-histidine + NADH in the cytosol. L-histidinal:NAD+ oxidoreductase, encoded by WWS_RS17495. MetaNetX MNXR59227.
- H2O + imidazole-4-acetaldehyde + NAD+ -> 2 H+ + imidazol-4-ylacetate + NADH in the cytosol. Imidazole Acetaldeyde Dehydrogenase (EC 1.2.1.3), encoded by WWS_RS14785 or WWS_RS13775. Rhea 31062; KEGG R04065; MetaNetX MNXR95745.
- H2O + Indole-3-acetamide -> indole-3-acetate + Ammonium in the cytosol. iad[c] amidohydrolase (EC 3.5.1.4), encoded by WWS_RS14320. MetaNetX MNXR81679.

Subsystem: Histidine metabolism